One subsystem of B_fragilis_NCTC9343 (cumbof/muODE), a genome-scale metabolic model of an organism or community that the file does not name: 8 reactions and 6 genes.

1. Phosphoenolpyruvate:UDP-N-acetyl-D-glucosamine 1-carboxyvinyl-transferase, EC 2.5.1.7
   Phosphoenolpyruvate + UDP-N-acetylglucosamine => Phosphate + UDP-N-acetylglucosamine enolpyruvate  (cytosol)
   Genes: NC_003228_3_3431

2. UDP-N-acetylmuramate:NADP+ oxidoreductase, EC 1.3.1.98
   H+ + NADH + UDP-N-acetylglucosamine enolpyruvate => NAD + UDP-MurNAc  (cytosol)
   Genes: NC_003228_3_2794

3. UDP-N-acetylmuramate:L-alanine ligase (ADP-forming), EC 6.3.2.8
   ATP + L-Alanine + UDP-MurNAc => H+ + ADP + Phosphate + UDP-N-acetylmuramoyl-L-alanine  (cytosol)
   Genes: NC_003228_3_243

4. UDP-N-acetylmuramate:NADP+ oxidoreductase, EC 1.3.1.98
   H+ + NADPH + UDP-N-acetylglucosamine enolpyruvate => NADP + UDP-MurNAc  (cytosol)
   Genes: NC_003228_3_2794

5. D-AlanineD-Alanine ligase (ADP-forming), EC 6.3.2.4
   ATP + 2 D-Alanine => H+ + ADP + Phosphate + Ala-Ala  (cytosol)
   Genes: NC_003228_3_413

6. UDP-N-acetylmuramoyl-L-alanyl-D-glutamyl-L-lysine:alanyl-D-alanine ligase (ADP-forming), EC 6.3.2.10
   ATP + Ala-Ala + UDP-N-acetylmuramoyl-L-alanyl-D-glutamyl-L-lysine => H+ + ADP + Phosphate + UDP-N-acetylmuramoyl-L-alanyl-D-glutamyl-L-lysyl-D-alanyl-D-alanine  (cytosol)
   Genes: NC_003228_3_374

7. UDP-N-acetylmuramoyl-L-alanyl-D-glutamyl-meso-2,6-diaminoheptanedioate:D-alanyl-D-alanine ligase(ADP-forming), EC 6.3.2.10
   ATP + Ala-Ala + UDP-N-acetylmuramoyl-L-alanyl-D-gamma-glutamyl-meso-2-6-diaminopimelate => H+ + ADP + Phosphate + UDP-N-acetylmuramoyl-L-alanyl-D-glutamyl-6-carboxy-L-lysyl-D-alanyl- D-alanine  (cytosol)
   Genes: NC_003228_3_374

8. UDP-N-acetylmuramoyl-L-alanyl-D-glutamate:(L)-meso-2,6-diaminoheptanedioate gamma-ligase (ADP-forming), EC 6.3.2.13
   ATP + meso-2,6-Diaminopimelate + UDP-N-acetylmuramoyl-L-alanyl-D-glutamate => H+ + ADP + Phosphate + UDP-N-acetylmuramoyl-L-alanyl-D-gamma-glutamyl-meso-2-6-diaminopimelate  (cytosol)
   Genes: NC_003228_3_248

Subsystem: UDP-N-acetylmuramoyl-pentapeptide biosynthesis III (meso-diaminopimelate containing)